Reactions with no subsystem in Methylobacillus flagellatus (strain KT / ATCC 51484 / DSM 6875) (part 1 of 4)
Subsystem of Path2Models BMID000000141956, a genome-scale metabolic model of Methylobacillus flagellatus (strain KT / ATCC 51484 / DSM 6875). It holds 637 reactions and 429 genes.

reaction | equation | compartment | EC | gene rule | PMID
citrate hydroxymutase | isocitrate(3-) <=> citrate | intracellular | 4.2.1.3 | Mfla_1817 | -
citrate oxaloacetate-lyase (forming acetate from the pro-S carboxymethyl group of citrate) | citrate <=> acetate + oxaloacetate | intracellular | 4.1.3.6 | Mfla_0061 | -
O3-acetyl-L-serine:thiosulfate 2-amino-2-carboxyethyltransferase (reducing, L-cysteine-forming) | H(+) + thioredoxin + trioxidosulfanidosulfate(1-) + O-acetyl-L-serine zwitterion <=> thioredoxin disulfide + acetate + L-cysteine zwitterion + HSO(3)(-) | intracellular | 2.5.1.47, 2.5.1.49, 4.2.99.8 | Mfla_1861 | -
MNXR62394_i | H2O + pyruvate + L-glutamine residue <=> CO(2) + an ubiquinol + acetate | intracellular | 1.2.5.1 | MetaCyc_GHWJ_2125_MONOMER | -
MNXR61449_i | 2 a reduced c-type cytochrome + L-glutamine residue <=> an ubiquinol + 2 ferricytochrome c | intracellular | 1.10.2.2 | - | -
MNXR62045_i | 5 H(+) + NADH(2-) + L-glutamine residue <=> 4 H(+) + an ubiquinol + NAD(+) | intracellular | 1.6.5.3 | MetaCyc_GHWJ_2101_MONOMER or MetaCyc_GHWJ_2102_MONOMER or MetaCyc_GHWJ_2111_MONOMER or MetaCyc_GHWJ_2103_MONOMER or MetaCyc_GHWJ_2105_MONOMER or MetaCyc_GHWJ_2107_MONOMER or MetaCyc_GHWJ_2108_MONOMER | -
MNXR21696_i | H(+) + an ubiquinol + S-adenosyl-L-homocysteine <=> S-adenosyl-L-methionine + a demethylated ubiquinol | intracellular | 2.1.1.64 | MetaCyc_GHWJ_1615_MONOMER | -
MNXR56999_i | H(+) + a 2'-O-methylguanosine18 in tRNA + S-adenosyl-L-homocysteine <=> S-adenosyl-L-methionine + a guanosine18 in tRNA | intracellular | 2.1.1.34 | MetaCyc_GHWJ_986_MONOMER or MetaCyc_GHWJ_1130_MONOMER | -
S-adenosyl-L-methionine:tRNA 5-methylaminomethyl-2-thiouridine methyltransferase | H(+) + S-adenosyl-L-homocysteine + tRNA containing 5-methylaminomethyl-2-thiouridylate <=> S-adenosyl-L-methionine + a tRNA containing 5-aminomethyl-2-thiouridine | intracellular | 2.1.1.61 | MetaCyc_GHWJ_2172_MONOMER | -
MNXR63990_i | 2 5'-deoxyadenosine + 2 L-methionine zwitterion + a [lipoyl-carrier protein] N6-lipoyl-L-lysine <=> 2 S-adenosyl-L-methionine + a [lipoyl-carrier protein] N6-octanoyl-L-lysine + 2 hydrogen sulfide | intracellular | 2.8.1.8 | MetaCyc_GHWJ_2560_MONOMER | -
MNXR63989_i | an octanoyl-[acp] + lipoylprotein <=> a [lipoyl-carrier protein] N6-octanoyl-L-lysine + holo-[acyl-carrier protein] | intracellular | 2.3.1.181 | MetaCyc_GHWJ_2559_MONOMER | -
MNXR63877_i | ATP + octanoate + lipoylprotein <=> diphosphate(3-) + AMP + a [lipoyl-carrier protein] N6-octanoyl-L-lysine | intracellular | - | - | -
geranylgeranyl-diphosphate:geranylgeranyl-diphosphate geranylgeranyltransferase | 2 Geranylgeranyl diphosphate <=> 2 diphosphate(3-) + all-trans-phytoene | intracellular | 2.5.1.-, 2.5.1.99 | MetaCyc_GHWJ_1505_MONOMER or MetaCyc_GHWJ_1506_MONOMER | -
MNXR62927_i | 2 trans,trans,cis-Geranylgeranyl diphosphate <=> 2 diphosphate(3-) + 15-cis-phytoene | intracellular | 2.5.1.32 | MetaCyc_GHWJ_1505_MONOMER or MetaCyc_GHWJ_1506_MONOMER | -
squalene synthase | H(+) + 2 Farnesyl diphosphate + NADPH <=> 2 diphosphate(3-) + squalene + NADP(+) | intracellular | 2.5.1.21 | MetaCyc_GHWJ_1505_MONOMER or MetaCyc_GHWJ_1506_MONOMER | -
MNXR3146_i | H(+) + (S)-2-hydroxy-2-ethyl-3-oxobutanoate + NADPH <=> (2R,3R)-2,3-dihydroxy-3-methylpentanoate + NADP(+) | intracellular | 1.1.1.86 | MetaCyc_GHWJ_2178_MONOMER | -
reduced-riboflavin:NADP+ oxidoreductase | 2 H(+) + riboflavin + NADPH <=> H(+) + reduced riboflavin + NADP(+) | intracellular | 1.5.1.30, 1.5.1.41 | MetaCyc_GHWJ_1607_MONOMER or MetaCyc_GHWJ_1878_MONOMER or MetaCyc_GHWJ_2564_MONOMER | -
NADPH:acceptor oxidoreductase | H(+) + NADPH + an oxidized electron acceptor <=> AH2 + NADP(+) | intracellular | 1.6.99.1, 1.6.99.6 | MetaCyc_GHWJ_2421_MONOMER | -
MNXR63485_i | AH2 + poly(sulfide) macromolecule <=> poly(sulfide) macromolecule + hydrogen sulfide + an oxidized electron acceptor | intracellular | 1.97.1.3 | MetaCyc_GHWJ_2637_MONOMER | -
MNXR37787_i | H(+) + poly(sulfide) macromolecule <=> elemental sulfur + hydrogen sulfide | intracellular | - | - | -
MNXR63457_i | 2 H(+) + 2 a reduced c-type cytochrome + elemental sulfur <=> 2 ferricytochrome c + hydrogen sulfide | intracellular | 1.8.2.3 | MetaCyc_GHWJ_2637_MONOMER | -
MNXR61914_i | 2 H2O + 4 ferricytochrome c <=> 4 a reduced c-type cytochrome + dioxygen | intracellular | 1.9.3.1 | MetaCyc_GHWJ_651_MONOMER or MetaCyc_GHWJ_652_MONOMER or MetaCyc_GHWJ_654_MONOMER or MetaCyc_GHWJ_1321_MONOMER or MetaCyc_GHWJ_1322_MONOMER or MetaCyc_GHWJ_1469_MONOMER or MetaCyc_GHWJ_1470_MONOMER or MetaCyc_GHWJ_1483_MONOMER or MetaCyc_GHWJ_1485_MONOMER or MetaCyc_GHWJ_1323_MONOMER or MetaCyc_GHWJ_1484_MONOMER | -
MNXR61915_i | 2 H2O + 2 ferricytochrome c <=> 2 a reduced c-type cytochrome + hydrogen peroxide | intracellular | 1.11.1.5 | MetaCyc_GHWJ_572_MONOMER or MetaCyc_GHWJ_1269_MONOMER | -
RCH2NH2:oxygen oxidoreductase(deaminating)(flavin-containing) | H2O + dioxygen + an alkylamine <=> H(+) + NH4(+) + hydrogen peroxide + aldehyde | intracellular | 1.4.3.10, 1.4.3.12, 1.4.3.21, 1.4.3.22, 1.4.3.4, 1.4.3.5, 1.4.3.8 | MetaCyc_GHWJ_1507_MONOMER | -
primary_alcohol:NADP+ oxidoreductase | H(+) + aldehyde + NADPH <=> NADP(+) + a primary alcohol | intracellular | 1.1.1.2, 1.1.1.71 | MetaCyc_GHWJ_215_MONOMER or MetaCyc_GHWJ_1773_MONOMER or MetaCyc_GHWJ_2263_MONOMER | -
Carboxylic-ester hydrolase | H(+) + fatty acid anion + a primary alcohol <=> carboxylic ester + H2O | intracellular | 3.1.1.1 | MetaCyc_GHWJ_2187_MONOMER | -
phosphate-monoester phosphohydrolase | a primary alcohol + phosphate <=> phosphate monoester (0) + H2O | intracellular | 3.1.3.1, 3.1.3.2 | MetaCyc_GHWJ_469_MONOMER or MetaCyc_GHWJ_1234_MONOMER | -
alkane,reduced-flavoprotein:oxygen oxidoreductase (RH-hydroxylating) | H2O + an oxidized flavoprotein + a primary alcohol <=> a reduced flavoprotein + A + dioxygen | intracellular | 1.14.14.1 | MetaCyc_GHWJ_1478_MONOMER | -
MNXR61712_i | an N-acetyl-β-D-hexosaminide + H2O <=> an N-acetyl-β-D-hexosamine + A | intracellular | 3.2.1.52 | MetaCyc_GHWJ_1891_MONOMER | -
MNXR62055_i | H2O + 3-demethylubiquinol-8 + an oxidized electron acceptor <=> 5-methoxy-2-methyl-3-octaprenylhydroquinone + AH2 + dioxygen | intracellular | 1.14.-.- | MetaCyc_GHWJ_2201_MONOMER or MetaCyc_GHWJ_2562_MONOMER | -
MNXR36762_i | H(+) + 5-methoxy-2-methyl-3-octaprenylhydroquinone + S-adenosyl-L-homocysteine <=> S-adenosyl-L-methionine + 6-methoxy-2-octaprenylhydroquinone | intracellular | 2.1.1.201 | MetaCyc_GHWJ_721_MONOMER | -
MNXR36761_i | H2O + NADP(+) + 6-methoxy-2-octaprenylhydroquinone <=> H(+) + 2-methoxy-6-(all-trans-octaprenyl)phenol + dioxygen + NADPH | intracellular | 1.14.13.- | MetaCyc_GHWJ_2202_MONOMER | -
nitrilotriacetate,FMNH2:oxygen oxidoreductase (glyoxylate-forming) | H2O + ammoniodiacetate + flavin mononucleotide + glyoxylate <=> FMNH2 + dioxygen + nitrilotriacetate | intracellular | 1.14.14.10 | MetaCyc_GHWJ_1825_MONOMER or MetaCyc_GHWJ_2411_MONOMER | -
MNXR55404_i | H(+) + H2O + glycolaldehyde + flavin mononucleotide + HSO(3)(-) <=> 2-hydroxyethane-1-sulfonate + FMNH2 + dioxygen | intracellular | 1.14.14.5 | MetaCyc_GHWJ_1571_MONOMER or MetaCyc_GHWJ_1572_MONOMER | -
MNXR55407_i | H(+) + butanal + H2O + flavin mononucleotide + HSO(3)(-) <=> FMNH2 + dioxygen + butane-1-sulfonate | intracellular | 1.14.14.5 | - | -
MNXR23444_i | H(+) + NADH(2-) + FMNH2 + dioxygen <=> 5,6-dimethylbenzimidazole + D-erythrose 4-phosphate(2-) + unknown + NAD(+) | intracellular | 1.14.99.40 | MetaCyc_GHWJ_126_MONOMER | -
2-Propyn-1-al:NAD+ oxidoreductase | H2O + prop-2-ynal + NAD(+) <=> 2 H(+) + NADH(2-) + propynoate | intracellular | 1.2.1.3 | Mfla_1995 | -
pyruvate:NAD+ 2-oxidoreductase (CoA-acetylating) | CoA + pyruvate + NAD(+) <=> NADH(2-) + CO(2) + acetyl-CoA(4-) | intracellular | 1.2.1.-, 1.2.1.51, 1.2.4.1, 1.8.1.4, 2.3.1.12 | Mfla_2074 or Mfla_2075 or Mfla_2076 or MetaCyc_GHWJ_2125_MONOMER | -
Acetyl-CoA:carbon-dioxide ligase (ADP-forming) | acetyl-CoA(4-) + Carboxybiotin-carboxyl-carrier protein <=> malonyl-CoA(5-) + Holo-[carboxylase] | intracellular | 6.4.1.2 | Mfla_0024 or Mfla_0025 or Mfla_1248 or Mfla_1696 | -
biotin-carboxyl-carrier-protein:carbon-dioxide ligase (ADP-forming) | ATP + bicarbonate + Holo-[carboxylase] <=> Carboxybiotin-carboxyl-carrier protein + ADP + phosphate | intracellular | 6.3.4.14 | Mfla_0024 or Mfla_0025 or Mfla_1248 or Mfla_1696 | -
MNXR61851_i | CoA + acetoacetyl-CoA <=> 2 acetyl-CoA(4-) | intracellular | 2.3.1.9 | - | -
MNXR61995_i | CoA + 3-oxo-fatty acyl-CoA(4-) <=> acetyl-CoA(4-) + a 2,3,4-saturated fatty acyl CoA | intracellular | 2.3.1.16 | - | -
MNXR61858_i | diphosphate(3-) + AMP + a 2,3,4-saturated fatty acyl CoA <=> CoA + ATP + a 2,3,4-saturated fatty acid | intracellular | 6.2.1.3 | - | -
MNXR61857_i | an oxidized electron-transfer flavoprotein + a 2,3,4-saturated fatty acyl CoA <=> a reduced electron-transfer flavoprotein + a trans-2-enoyl-CoA | intracellular | 1.3.8.- | MetaCyc_GHWJ_2231_MONOMER | -
MNXR20180_i | crotonoyl-CoA(4-) + a reduced electron-transfer flavoprotein <=> an oxidized electron-transfer flavoprotein + butanoyl-CoA | intracellular | 1.3.8.1 | - | -
MNXR63112_i | an oxidized electron-transfer flavoprotein + decanoyl-CoA <=> a reduced electron-transfer flavoprotein + trans-dec-2-enoyl-CoA | intracellular | 1.3.8.7 | MetaCyc_GHWJ_2231_MONOMER | -
MNXR62459_i | an oxidized electron-transfer flavoprotein + a medium-chain 2,3,4-saturated fatty acyl CoA <=> a reduced electron-transfer flavoprotein + a medium-chain trans-2,3-dehydroacyl-CoA | intracellular | 1.3.8.7 | MetaCyc_GHWJ_2231_MONOMER | -
MNXR61470_i | a reduced electron-transfer flavoprotein + L-glutamine residue <=> an ubiquinol + an oxidized electron-transfer flavoprotein | intracellular | 1.5.5.1 | MetaCyc_GHWJ_748_MONOMER | -
MNXR63912_i | H(+) + NADH(2-) + L-glutamine residue <=> an ubiquinol + NAD(+) | intracellular | 1.6.5.3, 1.6.5.9 | MetaCyc_GHWJ_2102_MONOMER or MetaCyc_GHWJ_2111_MONOMER | -
MNXR63948_i | (S)-dihydroorotate + L-glutamine residue <=> an ubiquinol + orotate | intracellular | 1.3.5.2, 1.3.99.11 | MetaCyc_GHWJ_525_MONOMER | -
MNXR61961_i | beta-D-glucose + L-glutamine residue <=> an ubiquinol + D-glucono-1,5-lactone | intracellular | 1.1.5.2 | - | -
MNXR64189_i | succinate(2-) + L-glutamine residue <=> an ubiquinol + fumarate(2-) | intracellular | 1.3.5.1 | MetaCyc_GHWJ_1022_MONOMER | -
MNXR63906_i | 4 H(+) + 2 H2O + 2 L-glutamine residue <=> 4 H(+) + 2 an ubiquinol + dioxygen | intracellular | 1.10.3.- | MetaCyc_GHWJ_965_MONOMER or MetaCyc_GHWJ_966_MONOMER or MetaCyc_GHWJ_1109_MONOMER or MetaCyc_GHWJ_1110_MONOMER or MetaCyc_GHWJ_1324_MONOMER | -
MNXR62587_i | 5 H(+) + 2 H2O + 2 L-glutamine residue <=> 5 H(+) + 2 an ubiquinol + dioxygen | intracellular | 1.10.3.10, 1.10.3.11 | MetaCyc_GHWJ_965_MONOMER or MetaCyc_GHWJ_966_MONOMER or MetaCyc_GHWJ_1109_MONOMER or MetaCyc_GHWJ_1110_MONOMER or MetaCyc_GHWJ_1324_MONOMER | -
MNXR63907_i | 8 H(+) + 2 H2O + 2 L-glutamine residue <=> 8 H(+) + 2 an ubiquinol + dioxygen | intracellular | 1.10.3.10 | MetaCyc_GHWJ_1324_MONOMER | -
MNXR22261_i | H(+) + 2-iminoacetate + hydrogen peroxide <=> glycine + dioxygen | intracellular | 1.4.3.19 | MetaCyc_GHWJ_470_MONOMER | -
MNXR20389_i | glycine + a [glycine-cleavage complex H protein] N6-lipoyl-L-lysine <=> a [glycine-cleavage complex H protein] N6-aminomethyldihydrolipoyl-L-lysine + CO(2) | intracellular | 1.4.4.2 | - | -
MNXR20390_i | a [glycine-cleavage complex H protein] N6-aminomethyldihydrolipoyl-L-lysine + (6S)-5,6,7,8-tetrahydrofolate <=> a [glycine-cleavage complex H protein] N6-dihydrolipoyl-L-lysine + NH4(+) + (6R)-5,10-methylenetetrahydrofolate | intracellular | 2.1.2.10 | MetaCyc_GHWJ_1950_MONOMER or MetaCyc_GHWJ_457_MONOMER or MetaCyc_GHWJ_472_MONOMER | -
MNXR23378_i | H(+) + NADH(2-) + a [glycine-cleavage complex H protein] N6-lipoyl-L-lysine <=> a [glycine-cleavage complex H protein] N6-dihydrolipoyl-L-lysine + NAD(+) | intracellular | 1.8.1.4 | - | -
2-Oxoglutarate dehydrogenase complex | CoA + 2-oxoglutarate + NAD(+) <=> NADH(2-) + CO(2) + succinyl-CoA(5-) | intracellular | 1.2.1.52, 1.2.4.2, 1.8.1.4, 2.3.1.61 | Mfla_2076 | -
2-oxoglutarate:[dihydrolipoyllysine-residue succinyltransferase]-lipoyllysine 2-oxidoreductase (decarboxylating, acceptor-succinylating) | 2 H(+) + 2-oxoglutarate + Enzyme N6-(lipoyl)lysine <=> CO(2) + [Dihydrolipoyllysine-residue succinyltransferase] S-succinyldihydrolipoyllysine | intracellular | 1.2.4.2 | Mfla_2076 | -
R09094 | H(+) + formate <=> CO(2) + H2 | intracellular | - | Mfla_0718 or Mfla_0720 or Mfla_0722 or MetaCyc_GHWJ_334_MONOMER | -
RXN-13158.c | NAD(+) + (2R,3S)-3-isopropylmalate(2-) <=> NADH(2-) + CO(2) + 4-methyl-2-oxopentanoate | intracellular | 1.1.1.85 | Mfla_1703 or MetaCyc_GHWJ_1744_MONOMER | -
MNXR22552_i | NADH(2-) + CO(2) + D-ribulose 5-phosphate(2-) <=> 6-phosphonatooxy-D-gluconate + NAD(+) | intracellular | 1.1.1.- | - | -
MNXR61625_i | CoA + 2-oxoglutarate + NAD(+) <=> NADH(2-) + CO(2) + succinyl-CoA | intracellular | - | MetaCyc_GHWJ_2126_MONOMER | -
MNXR63852_i | H(+) + a [2-oxoglutarate dehydrogenase E2 protein] N6-dihydrolipoyl-L-lysine + succinyl-CoA <=> CoA + a [2-oxoglutarate dehydrogenase E2 protein] N6-S-succinyldihydrolipoyl-L-lysine | intracellular | 2.3.1.61 | - | -
MNXR19607_i | 2 H(+) + a [2-oxoglutarate dehydrogenase E2 protein] N6-lipoyl-L-lysine + 2-oxoglutarate <=> a [2-oxoglutarate dehydrogenase E2 protein] N6-S-succinyldihydrolipoyl-L-lysine + CO(2) | intracellular | 1.2.4.2 | - | -
MNXR62640_i | 2 H(+) + 2-Methyl-4-amino-5-hydroxymethylpyrimidine diphosphate + 2-(2-carboxy-4-methylthiazol-5-yl)ethyl phosphate <=> diphosphate(3-) + CO(2) + thiamine(1+) monophosphate(2-) | intracellular | 2.5.1.3 | MetaCyc_GHWJ_2724_MONOMER | -
MNXR9219_i | 2 H(+) + S-adenosyl-L-methionine + cobalt-precorrin-7 <=> CO(2) + S-adenosyl-L-homocysteine + cobalt-precorrin-8x | intracellular | 2.1.1.196 | - | -
MNXR37818_i | cobalt-precorrin-8x <=> cobyrinate | intracellular | - | - | -
MNXR63614_i | 2 H2O + 2 ATP + 2 L-glutamine zwitterion + cobyrinate <=> 3 H(+) + 2 ADP + 2 L-glutamate + 2 phosphate + cob(II)yrinic acid a,c diamide(4-) | intracellular | 6.3.5.11 | MetaCyc_GHWJ_2137_MONOMER | -
MNXR62101_i | 3 H(+) + flavin mononucleotide + 2 cob(I)yrinate a,c-diamide <=> FMNH2 + 2 cob(II)yrinic acid a,c diamide(4-) | intracellular | 1.16.8.1 | MetaCyc_GHWJ_126_MONOMER | -
L-Lysine:2-oxoglutarate 6-aminotransferase | 2-oxoglutarate + L-lysinium(1+) <=> allysine zwitterion + L-glutamate | intracellular | 2.6.1.36 | MetaCyc_GHWJ_1751_MONOMER | -
MNXR37110_i | ATP + an N10-formyl-tetrahydrofolate + L-glutamate <=> ADP + an N10-formyl-tetrahydrofolate + phosphate | intracellular | 6.3.2.17 | - | -
MNXR22733_i | 5,10-methenyl-tetrahydropteroyl-[γ-Glu](n) + H2O <=> an N10-formyl-tetrahydrofolate | intracellular | 3.5.4.9 | MetaCyc_GHWJ_79_MONOMER | -
MNXR22734_i | ADP + an N10-formyl-tetrahydrofolate + phosphate <=> a tetrahydrofolate-glutamate + ATP + formate | intracellular | 6.3.4.3 | MetaCyc_GHWJ_2311_MONOMER | -
formate:acceptor oxidoreductase | H(+) + formate + an oxidized electron acceptor <=> CO(2) + AH2 | intracellular | 1.1.99.33 | MetaCyc_GHWJ_743_MONOMER | -
MNXR62000_i | pyruvate + AH2 <=> (S)-lactate + an oxidized electron acceptor | intracellular | - | - | -
NADH:acceptor oxidoreductase | H(+) + NADH(2-) + an oxidized electron acceptor <=> AH2 + NAD(+) | intracellular | 1.6.99.3, 1.6.99.5 | MetaCyc_GHWJ_2110_MONOMER or MetaCyc_GHWJ_602_MONOMER or MetaCyc_GHWJ_604_MONOMER or MetaCyc_GHWJ_744_MONOMER or MetaCyc_GHWJ_2098_MONOMER or MetaCyc_GHWJ_2099_MONOMER or MetaCyc_GHWJ_2100_MONOMER or MetaCyc_GHWJ_2106_MONOMER or MetaCyc_GHWJ_2109_MONOMER | -
MNXR57578_i | 2 H(+) + 2-iminoacetate + 5'-deoxyadenosine + L-methionine zwitterion + 4-methylphenol + an oxidized electron acceptor <=> S-adenosyl-L-methionine + AH2 + L-tyrosine zwitterion | intracellular | 4.1.99.19 | - | -
D-amino-acid:(acceptor) oxidoreductase (deaminating) | H2O + a D-amino acid + an oxidized electron acceptor <=> H(+) + NH4(+) + AH2 + a 2-oxocarboxylate | intracellular | 1.4.99.1 | MetaCyc_GHWJ_814_MONOMER | -
MNXR63946_i | H(+) + H2O + (Z)-3-aminoacrylate + an oxidized electron acceptor <=> AH2 + (Z)-3-aminoperacrylic acid | intracellular | - | MetaCyc_GHWJ_52_MONOMER | -
MNXR62255_i | 2 H(+) + ascorbate + an oxidized electron acceptor <=> AH2 + Ascorbate radical | intracellular | - | - | -
MNXR63289_i | H(+) + 2-acetyllactate + an oxidized electron acceptor <=> CO(2) + butane-2,3-dione + AH2 | intracellular | - | - | -
MNXR62038_i | chloroacetaldehyde + AH2 <=> 2-chloroethanol + an oxidized electron acceptor | intracellular | 1.1.99.- | MetaCyc_GHWJ_2091_MONOMER | -
MNXR63686_i | H(+) + 2-dehydro-L-idonate + AH2 <=> L-sorbosone 2,6-lactone + H2O + an oxidized electron acceptor | intracellular | 1.1.1.- | MetaCyc_GHWJ_912_MONOMER or MetaCyc_GHWJ_1056_MONOMER or MetaCyc_GHWJ_1764_MONOMER | -
MNXR63616_i | L-xylo-hexos-2-ulose <=> L-sorbosone 2,6-lactone | intracellular | - | - | -
MNXR63618_i | H(+) + ascorbate + AH2 <=> L-sorbosone 1,4-lactone + an oxidized electron acceptor | intracellular | - | MetaCyc_GHWJ_912_MONOMER or MetaCyc_GHWJ_1056_MONOMER or MetaCyc_GHWJ_1764_MONOMER | -
MNXR63617_i | L-xylo-hexos-2-ulose <=> L-sorbosone 1,4-lactone | intracellular | - | - | -
L-sorbose:acceptor 1-oxidoreductase | AH2 + L-xylo-hexos-2-ulose <=> L-sorbopyranose + an oxidized electron acceptor | intracellular | 1.1.99.32 | - | -
D-Sorbitol:(acceptor) 1-oxidoreductase | AH2 + L-sorbopyranose <=> D-glucitol + an oxidized electron acceptor | intracellular | 1.1.99.21 | - | -
MNXR62641_i | 2 H(+) + 2-Methyl-4-amino-5-hydroxymethylpyrimidine diphosphate + (R,Z)- 2-(2-carboxy-4-methylthiazol-5(2H)-ylidene)ethyl phosphate <=> diphosphate(3-) + CO(2) + thiamine(1+) monophosphate(2-) | intracellular | 2.5.1.3 | MetaCyc_GHWJ_2724_MONOMER | -
MNXR62388_i | a 3-oxo-glutaryl-[acp] methyl ester + CoA + CO(2) <=> a malonyl-[acp] + malonyl-CoA methyl ester | intracellular | 2.3.1.180 | - | -
MNXR37884_i | CO(2) + a 3-oxo-myristoyl-[acp] + holo-[acyl-carrier protein] <=> a dodecanoyl-[acp] + a malonyl-[acp] | intracellular | 2.3.1.41 | MetaCyc_GHWJ_1540_MONOMER or MetaCyc_GHWJ_1544_MONOMER or MetaCyc_GHWJ_1939_MONOMER or MetaCyc_GHWJ_2702_MONOMER | -
MNXR37881_i | CO(2) + a 3-oxo-octanoyl-[acp] + holo-[acyl-carrier protein] <=> a malonyl-[acp] + a hexanoyl-[acp] | intracellular | 2.3.1.41 | MetaCyc_GHWJ_1540_MONOMER or MetaCyc_GHWJ_1544_MONOMER or MetaCyc_GHWJ_1939_MONOMER or MetaCyc_GHWJ_2702_MONOMER | -
MNXR24531_i | CoA + CO(2) + a 3-oxo-behenoyl-[acp] <=> icosanoyl-CoA(4-) + a malonyl-[acp] | intracellular | 2.3.1.41 | MetaCyc_GHWJ_1540_MONOMER or MetaCyc_GHWJ_1544_MONOMER or MetaCyc_GHWJ_1939_MONOMER or MetaCyc_GHWJ_2702_MONOMER | -
MNXR37882_i | CO(2) + a 3-oxo-decanoyl-[acp] + holo-[acyl-carrier protein] <=> an octanoyl-[acp] + a malonyl-[acp] | intracellular | 2.3.1.41 | MetaCyc_GHWJ_1540_MONOMER or MetaCyc_GHWJ_1544_MONOMER or MetaCyc_GHWJ_1939_MONOMER or MetaCyc_GHWJ_2702_MONOMER | -
MNXR63794_i | H(+) + an octanoyl-[acp] + malonyl-CoA <=> CoA + CO(2) + a 3-oxo-decanoyl-[acp] | intracellular | 2.3.1.41 | MetaCyc_GHWJ_1540_MONOMER or MetaCyc_GHWJ_1544_MONOMER or MetaCyc_GHWJ_1939_MONOMER or MetaCyc_GHWJ_2702_MONOMER | -
MNXR23871_i | H(+) + NADPH + a 3-oxo-decanoyl-[acp] <=> NADP(+) + an (R)-3-hydroxydecanoyl-[acp] | intracellular | 1.1.1.100 | - | -
MNXR20342_i | H2O + a trans-Δ2-decenoyl-[acp] <=> an (R)-3-hydroxydecanoyl-[acp] | intracellular | 4.2.1.59 | - | -
NADPH:quinone oxidoreductase | H(+) + a quinone + NADPH <=> a quinol + NADP(+) | intracellular | 1.6.5.10, 1.6.5.2 | MetaCyc_GHWJ_2421_MONOMER | -
MNXR37177_i | a quinone + (S)-malate <=> a quinol + oxaloacetate | intracellular | 1.1.5.4 | MetaCyc_GHWJ_12_MONOMER | -
MNXR6776_i | oxaloacetate + phosphate <=> bicarbonate + phosphoenolpyruvate | intracellular | 4.1.1.31 | - | -
R07641 | 2 H(+) + carbamoyl phosphate(2-) + 2 ADP + phosphate <=> NH4(+) + 2 ATP + bicarbonate | intracellular | 6.3.4.16, 6.3.5.5 | MetaCyc_GHWJ_801_MONOMER or MetaCyc_GHWJ_802_MONOMER | -
MNXR61852_i | H(+) + ADP + phosphate + malonyl-CoA <=> acetyl-CoA(4-) + ATP + bicarbonate | intracellular | 6.4.1.2 | MetaCyc_GHWJ_1277_MONOMER or MetaCyc_GHWJ_1737_MONOMER or MetaCyc_GHWJ_1548_MONOMER | -
MNXR62331_i | H(+) + NADH(2-) + bicarbonate + propanoyl-CoA <=> CoA + H2O + NAD(+) + (S)-methylmalonate semialdehyde | intracellular | 1.2.1.27 | MetaCyc_GHWJ_2043_MONOMER | -
RXN-14056 | (R)-methylmalonate-semialdehyde <=> (S)-methylmalonate semialdehyde | intracellular | - | - | -
Dihydrolipoamide:NAD+ oxidoreductase | H(+) + NADH(2-) + lipoamide <=> (R)-dihydrolipoamide + NAD(+) | intracellular | 1.8.1.4 | MetaCyc_GHWJ_2127_MONOMER | -
MNXR22918_i | H(+) + NADH(2-) + an [apo BCAA dehydrogenase E2 protein] N6-lipoyl-L-lysine <=> an [apo BCAA dehydrogenase E2 protein] N6-dihydrolipoyl-L-lysine + NAD(+) | intracellular | 1.8.1.4 | MetaCyc_GHWJ_2127_MONOMER | -
MNXR19382_i | isobutyryl-CoA + an [apo BCAA dehydrogenase E2 protein] N6-dihydrolipoyl-L-lysine <=> an [apo BCAA dehydrogenase E2 protein] N6-S-[2-methylpropanoyl]dihydrolipoyl-L-lysine + CoA | intracellular | 2.3.1.168 | - | -
MNXR61463_i | H(+) + 3-methyl-2-oxobutanoate + an [apo BCAA dehydrogenase E2 protein] N6-lipoyl-L-lysine <=> an [apo BCAA dehydrogenase E2 protein] N6-S-[2-methylpropanoyl]dihydrolipoyl-L-lysine + CO(2) | intracellular | 1.2.4.4 | - | -
MNXR63796_i | H(+) + a dodecanoyl-[acp] + malonyl-CoA <=> CoA + CO(2) + a 3-oxo-myristoyl-[acp] | intracellular | 2.3.1.41 | MetaCyc_GHWJ_1540_MONOMER or MetaCyc_GHWJ_1544_MONOMER or MetaCyc_GHWJ_1939_MONOMER or MetaCyc_GHWJ_2702_MONOMER | -
MNXR23878_i | H(+) + NADPH + a 3-oxo-myristoyl-[acp] <=> NADP(+) + an (3R)-3-hydroxymyristoyl-[acp] | intracellular | 1.1.1.100 | - | -
MNXR38095_i | UDP-N-acetyl-alpha-D-glucosamine(2-) + an (3R)-3-hydroxymyristoyl-[acp] <=> UDP-3-O-[(3R)-3-hydroxytetradecanoyl]-N-acetyl-alpha-D-glucosamine + holo-[acyl-carrier protein] | intracellular | 2.3.1.129 | MetaCyc_GHWJ_1555_MONOMER | -
acyl-ACP:sn-glycerol-3-phosphate 1-O-acyltransferase | sn-glycerol 3-phosphate(2-) + acyl-[acyl-carrier protein] <=> 1-acyl-sn-glycerol 3-phosphate + holo-[acyl-carrier protein] | intracellular | 2.3.1.15 | MetaCyc_GHWJ_1545_MONOMER | -
MNXR37894_i | 1-acyl-sn-glycerol 3-phosphate + phosphate <=> acyl monophosphate + sn-glycerol 3-phosphate(2-) | intracellular | 2.3.1.- | MetaCyc_GHWJ_2386_MONOMER | -
MNXR63780_i | phosphate + acyl-[acyl-carrier protein] <=> acyl monophosphate + holo-[acyl-carrier protein] | intracellular | - | - | -
MNXR37883_i | CO(2) + a 3-oxo-dodecanoyl-[acp] + holo-[acyl-carrier protein] <=> a decanoyl-[acp] + a malonyl-[acp] | intracellular | 2.3.1.41 | MetaCyc_GHWJ_1540_MONOMER or MetaCyc_GHWJ_1544_MONOMER or MetaCyc_GHWJ_1939_MONOMER or MetaCyc_GHWJ_2702_MONOMER | -
MNXR63795_i | H(+) + a decanoyl-[acp] + malonyl-CoA <=> CoA + CO(2) + a 3-oxo-dodecanoyl-[acp] | intracellular | 2.3.1.41 | MetaCyc_GHWJ_1540_MONOMER or MetaCyc_GHWJ_1544_MONOMER or MetaCyc_GHWJ_1939_MONOMER or MetaCyc_GHWJ_2702_MONOMER | -
MNXR23874_i | H(+) + NADPH + a 3-oxo-dodecanoyl-[acp] <=> a (R)-3-hydroxydodecanoyl-[acp] + NADP(+) | intracellular | 1.1.1.100 | - | -
MNXR23875_i | H2O + a trans dodec-2-enoyl-[acp] <=> a (R)-3-hydroxydodecanoyl-[acp] | intracellular | 4.2.1.59 | - | -
MNXR62581_i | H(+) + plastoquinone-9 + NADPH <=> plastoquinol-9 + NADP(+) | intracellular | 1.6.5.2 | - | -
MNXR26753_i | 2 plastoquinol-9 + dioxygen <=> 2 plastoquinone-9 + 2 H2O + 4 hnu | intracellular | 1.10.3.9 | MetaCyc_GHWJ_2102_MONOMER or MetaCyc_GHWJ_2111_MONOMER | -
MNXR24381_i | a (1'-hydroxy-3',5'-dioxo-2'-(3''-oxobutanoyl)cyclohexyl)-3,5-dioxohexanethioate-[PKS-acp] + NADPH <=> a (1',5'-dihydroxy-3'-oxo-2'-(3''-oxobutanoyl)cyclohexyl)-3,5-dioxohexanethioate-[PKS-acp] + NADP(+) | intracellular | 1.3.1.- | MetaCyc_GHWJ_417_MONOMER or MetaCyc_GHWJ_2404_MONOMER | -
MNXR1262_i | H(+) + cobalt-precorrin-6A + NADPH <=> cobalt-precorrin-6B + NADP(+) | intracellular | - | - | -
MNXR17541_i | H(+) + S-adenosyl-L-homocysteine + cobalt-precorrin-7 <=> S-adenosyl-L-methionine + cobalt-precorrin-6B | intracellular | 2.1.1.- | - | -
MNXR24116_i | H(+) + S-adenosyl-L-homocysteine + a [protein]-N5-methyl-L-glutamine <=> S-adenosyl-L-methionine + a [protein]-L-glutamine | intracellular | - | MetaCyc_GHWJ_2535_MONOMER | -
MNXR61902_i | H2O + a [protein]-L-glutamine <=> NH4(+) + peptidyl-glutamate | intracellular | 3.5.1.44 | MetaCyc_GHWJ_1978_MONOMER | -
MNXR61903_i | S-adenosyl-L-methionine + peptidyl-glutamate <=> a protein-L-glutamate--O5-methyl-ester + S-adenosyl-L-homocysteine | intracellular | 2.1.1.80 | MetaCyc_GHWJ_2648_MONOMER or MetaCyc_GHWJ_1979_MONOMER | -
MNXR62022_i | methanol + peptidyl-glutamate <=> a protein-L-glutamate--O5-methyl-ester + H2O | intracellular | 3.1.1.61 | MetaCyc_GHWJ_1977_MONOMER or MetaCyc_GHWJ_2649_MONOMER | -
MNXR23725_i | H(+) + S-adenosyl-L-homocysteine + ubiquinol-10 <=> S-adenosyl-L-methionine + 3-demethylubiquinol-10 | intracellular | 2.1.1.64 | MetaCyc_GHWJ_1615_MONOMER | -
MNXR9218_i | 2 H(+) + S-adenosyl-L-homocysteine + cobalt-precorrin-6A <=> S-adenosyl-L-methionine + cobalt-precorrin-5B | intracellular | 2.1.1.195 | - | -
MNXR9226_i | H2O + cobalt-precorrin-5A <=> H(+) + cobalt-precorrin-5B + acetaldehyde | intracellular | 3.7.1.12 | - | -
MNXR1047_i | 2 H2O + acetaldehyde <=> hydrogen peroxide + ethanol | intracellular | 1.11.1.6 | MetaCyc_GHWJ_1472_MONOMER or MetaCyc_GHWJ_2435_MONOMER | -
MNXR23435_i | ethanol + phosphate <=> ethyl phosphate(2-) + H2O | intracellular | 3.1.3.1 | MetaCyc_GHWJ_469_MONOMER or MetaCyc_GHWJ_1234_MONOMER | -
MNXR37817_i | S-adenosyl-L-homocysteine + cobalt-precorrin-5A <=> S-adenosyl-L-methionine + cobalt-precorrin-4 | intracellular | 2.1.1.133 | MetaCyc_GHWJ_339_MONOMER | -
MNXR37816_i | H(+) + S-adenosyl-L-methionine + cobalt-precorrin-3 <=> S-adenosyl-L-homocysteine + cobalt-precorrin-4 | intracellular | 2.1.1.131 | MetaCyc_GHWJ_339_MONOMER | -
MNXR1632_i | H(+) + S-adenosyl-L-homocysteine + ubiquinol-8 <=> S-adenosyl-L-methionine + 3-demethylubiquinol-8 | intracellular | 2.1.1.64 | MetaCyc_GHWJ_1615_MONOMER | -
MNXR37815_i | H(+) + S-adenosyl-L-homocysteine + cobalt-precorrin-3 <=> S-adenosyl-L-methionine + cobalt-precorrin-2 | intracellular | 2.1.1.151 | - | -
MNXR63613_i | 4 H(+) + cobalt-precorrin-2 <=> precorrin-2(7-) + Co(2+) | intracellular | 4.99.1.3 | - | -
MNXR61936_i | 2 H(+) + NADH(2-) + sirohydrochlorin <=> H(+) + precorrin-2(7-) + NAD(+) | intracellular | 1.3.1.76 | MetaCyc_GHWJ_674_MONOMER | -
MNXR6043_i | S-adenosyl-L-homocysteine + precorrin-2(7-) <=> S-adenosyl-L-methionine + precorrin-1(8-) | intracellular | 2.1.1.107 | MetaCyc_GHWJ_1552_MONOMER or MetaCyc_GHWJ_339_MONOMER | -
S-adenosyl-L-methionine:uroporphyrinogen-III C-methyltransferase | H(+) + S-adenosyl-L-homocysteine + precorrin-1(8-) <=> S-adenosyl-L-methionine + uroporphyrinogen III(8-) | intracellular | 2.1.1.107 | MetaCyc_GHWJ_339_MONOMER | -
MNXR23718_i | H(+) + ubiquinol-7 + S-adenosyl-L-homocysteine <=> S-adenosyl-L-methionine + 3-demethylubiquinol-7 | intracellular | 2.1.1.64 | - | -
MNXR35271_i | H(+) + S-adenosyl-L-homocysteine + ubiquinol-9 <=> S-adenosyl-L-methionine + 3-demethylubiquinol-9 | intracellular | 2.1.1.64 | - | -
MNXR57540_i | H(+) + S-adenosyl-L-homocysteine + N1-methylguanine37 in tRNA <=> guanine37 in tRNA + S-adenosyl-L-methionine | intracellular | 2.1.1.228 | MetaCyc_GHWJ_2391_MONOMER | -
MNXR13760_i | H(+) + S-adenosyl-L-homocysteine + ubiquinol-6 <=> S-adenosyl-L-methionine + 3-demethylubiquinol-6 | intracellular | 2.1.1.64 | MetaCyc_GHWJ_1615_MONOMER | -
MNXR62389_i | S-adenosyl-L-homocysteine + malonyl-CoA methyl ester <=> S-adenosyl-L-methionine + malonyl-CoA | intracellular | 2.1.1.197 | - | -
MNXR63792_i | H(+) + a butyryl-[acp] + malonyl-CoA <=> CoA + CO(2) + a 3-oxo-hexanoyl-[acp] | intracellular | 2.3.1.41 | MetaCyc_GHWJ_1540_MONOMER or MetaCyc_GHWJ_1544_MONOMER or MetaCyc_GHWJ_1939_MONOMER or MetaCyc_GHWJ_2702_MONOMER | -
MNXR37880_i | CO(2) + a 3-oxo-hexanoyl-[acp] + holo-[acyl-carrier protein] <=> a butyryl-[acp] + a malonyl-[acp] | intracellular | 2.3.1.41 | MetaCyc_GHWJ_1540_MONOMER or MetaCyc_GHWJ_1544_MONOMER or MetaCyc_GHWJ_1939_MONOMER or MetaCyc_GHWJ_2702_MONOMER | -
MNXR23948_i | H(+) + NADH(2-) + a crotonyl-[acp] <=> a butyryl-[acp] + NAD(+) | intracellular | 1.3.1.9 | - | -
MNXR24110_i | H(+) + NADH(2-) + a [pyruvate dehydrogenase E2 protein] N6-lipoyl-L-lysine <=> a [pyruvate dehydrogenase E2 protein] N6-dihydrolipoyl-L-lysine + NAD(+) | intracellular | 1.8.1.4 | MetaCyc_GHWJ_2125_MONOMER or MetaCyc_GHWJ_2127_MONOMER | -
MNXR24111_i | CoA + a [pyruvate dehydrogenase E2 protein] N6-S-acetyldihydrolipoyl-L-lysine <=> a [pyruvate dehydrogenase E2 protein] N6-dihydrolipoyl-L-lysine + acetyl-CoA(4-) | intracellular | 2.3.1.12 | MetaCyc_GHWJ_2125_MONOMER | -
MNXR61853_i | CoA + a [methyl-Co(III) corrinoid Fe-S protein] + carbon monoxide <=> acetyl-CoA(4-) + a [Co(I) corrinoid Fe-S protein] | intracellular | 2.3.1.169 | - | -